One subsystem of Path2Models BMID000000142479, a genome-scale metabolic model of Escherichia coli NA114: 35 reactions and 77 genes.
The model assigns no subsystems; reactions are grouped by the KEGG pathway of their KEGG reaction, so a group may be only a fragment of its pathway. Arrows are two-way because the pipeline did not curate directions.

- D-fructofuranose 1,6-bisphosphate(4-) <-> D-glyceraldehyde 3-phosphate + glycerone phosphate in the intracellular. D-fructose-1,6-bisphosphate D-glyceraldehyde-3-phosphate-lyase (glycerone-phosphate-forming) (EC 4.1.2.13), encoded by ECNA114_2188 or ECNA114_2965 or ECNA114_3802 or ECNA114_3803 or MetaCyc_GI9U_1849_MONOMER or MetaCyc_GI9U_2833_MONOMER or MetaCyc_GI9U_3890_MONOMER or MetaCyc_GI9U_2230_MONOMER or MetaCyc_GI9U_3031_MONOMER or MetaCyc_GI9U_3682_MONOMER.
- glycerone phosphate <-> D-glyceraldehyde 3-phosphate in the intracellular. D-glyceraldehyde-3-phosphate aldose-ketose-isomerase (EC 5.3.1.1), encoded by ECNA114_4058 or MetaCyc_GI9U_4160_MONOMER.
- D-glyceraldehyde + glycerone phosphate <-> D-fructofuranose 1-phosphate(2-) in the intracellular. D-Fructose 1-phosphate D-glyceraldehyde-3-phosphate-lyase (EC 4.1.2.13), encoded by ECNA114_2188 or ECNA114_2965 or ECNA114_3802 or ECNA114_3803 or MetaCyc_GI9U_1849_MONOMER or MetaCyc_GI9U_2833_MONOMER or MetaCyc_GI9U_3890_MONOMER or MetaCyc_GI9U_2230_MONOMER or MetaCyc_GI9U_3031_MONOMER or MetaCyc_GI9U_3682_MONOMER.
- 2 H(+) + Protein histidine + D-fructofuranose 1-phosphate(2-) <-> beta-D-fructofuranose + Protein N(pi)-phospho-L-histidine in the intracellular. Protein-N(pai)-phosphohistidine:sugar N(pai)-phosphotransferase (EC 2.7.1.69), encoded by ECNA114_2258 or ECNA114_2260 or ECNA114_3804 or ECNA114_3805 or ECNA114_3806.
- 2 H(+) + Protein histidine + D-sorbitol-6-phosphate <-> D-mannitol + Protein N(pi)-phospho-L-histidine in the intracellular. Protein-N(pai)-phosphohistidine:sugar N(pai)-phosphotransferase (EC 2.7.1.69), encoded by ECNA114_2977 or ECNA114_2978 or ECNA114_3748.
- 2 H(+) + D-mannopyranose 6-phosphate(2-) + Protein histidine <-> D-mannopyranose + Protein N(pi)-phospho-L-histidine in the intracellular. Protein-N(pai)-phosphohistidine:sugar N(pai)-phosphotransferase (EC 2.7.1.69), encoded by ECNA114_1862 or ECNA114_1863 or ECNA114_1864.
- 2 H(+) + D-glucitol 6-phosphate + Protein histidine <-> D-glucitol + Protein N(pi)-phospho-L-histidine in the intracellular. Protein-N(pai)-phosphohistidine:sugar N(pai)-phosphotransferase (EC 2.7.1.69), encoded by ECNA114_2734 or ECNA114_2735 or ECNA114_2736.
- 2 H(+) + Protein histidine + L-sorbose 1-phosphate <-> L-sorbopyranose + Protein N(pi)-phospho-L-histidine in the intracellular. Protein-N(pai)-phosphohistidine:sugar N(pai)-phosphotransferase (EC 2.7.1.69), encoded by ECNA114_4172 or ECNA114_4173 or ECNA114_4174 or ECNA114_4175.
- H(+) + D-mannopyranose 6-phosphate(2-) + ADP <-> D-mannopyranose + ATP in the intracellular. ATP:D-mannose 6-phosphotransferase (EC 2.7.1.1, 2.7.1.7), encoded by ECNA114_1862 or ECNA114_1863 or ECNA114_1864.
- alpha-D-glucose <-> beta-D-fructofuranose in the intracellular. alpha-D-Glucose aldose-ketose-isomerase (EC 5.3.1.5), encoded by ECNA114_3717.
- H(+) + ADP + beta-D-fructofuranose 6-phosphate(2-) <-> beta-D-fructofuranose + ATP in the intracellular. ATP:D-fructose 6-phosphotransferase (EC 2.7.1.1, 2.7.1.4), encoded by ECNA114_0371 or ECNA114_2809 or ECNA114_3801 or MetaCyc_GI9U_2868_MONOMER.
- H(+) + ADP + D-fructofuranose 1-phosphate(2-) <-> beta-D-fructofuranose + ATP in the intracellular. ATP:D-fructose 1-phosphotransferase (EC 2.7.1.3), encoded by ECNA114_2258 or ECNA114_2260 or ECNA114_3804 or ECNA114_3805 or ECNA114_3806.
- H(+) + D-fructofuranose 1,6-bisphosphate(4-) + ADP <-> ATP + D-fructofuranose 1-phosphate(2-) in the intracellular. ATP:D-fructose-1-phosphate 6-phosphotransferase (EC 2.7.1.56), encoded by ECNA114_2259 or MetaCyc_GI9U_2301_MONOMER.
- (S)-lactaldehyde + glycerone phosphate <-> L-rhamnulose 1-phosphate(2-) in the intracellular. L-Rhamnulose-1-phosphate lactaldehyde-lyase (EC 4.1.2.19), encoded by ECNA114_4000 or MetaCyc_GI9U_4102_MONOMER.
- H(+) + L-rhamnulose 1-phosphate(2-) + ADP <-> L-rhamnulose + ATP in the intracellular. ATP:L-rhamnulose 1-phosphotransferase (EC 2.7.1.5), encoded by ECNA114_4002 or MetaCyc_GI9U_4104_MONOMER.
- L-rhamnulose <-> L-rhamnopyranose in the intracellular. L-Rhamnose ketol-isomerase (EC 5.3.1.14), encoded by ECNA114_4001 or MetaCyc_GI9U_4103_MONOMER.
- L-rhamnofuranose <-> L-rhamnopyranose in the intracellular. R02438, no gene assigned.
- (S)-lactaldehyde + glycerone phosphate <-> L-fuculose 1-phosphate(2-) in the intracellular. L-Fuculose-1-phosphate lactaldehyde-lyase (EC 4.1.2.17), encoded by ECNA114_2839 or MetaCyc_GI9U_2898_MONOMER or MetaCyc_GI9U_4431_MONOMER.
- H(+) + L-fuculose 1-phosphate(2-) + ADP <-> L-fuculose + ATP in the intracellular. ATP:L-fuculose 1-phosphotransferase (EC 2.7.1.51), encoded by ECNA114_2843 or MetaCyc_GI9U_2902_MONOMER.
- L-fuculose <-> L-fucose in the intracellular. L-fucose aldose-ketose-isomerase (EC 5.3.1.25, 5.3.1.3), encoded by ECNA114_2842 or MetaCyc_GI9U_2901_MONOMER.
- H(+) + D-fructofuranose 1,6-bisphosphate(4-) + ADP <-> ATP + beta-D-fructofuranose 6-phosphate(2-) in the intracellular. ATP:D-fructose-6-phosphate 1-phosphotransferase (EC 2.7.1.11), encoded by ECNA114_1769 or ECNA114_4055 or ECNA114_4064 or ECNA114_4453 or MetaCyc_GI9U_1799_MONOMER or MetaCyc_GI9U_4157_MONOMER.
- H2O + D-fructofuranose 1,6-bisphosphate(4-) <-> beta-D-fructofuranose 6-phosphate(2-) + phosphate in the intracellular. D-Fructose-1,6-bisphosphate 1-phosphohydrolase (EC 3.1.3.11), encoded by ECNA114_4064 or ECNA114_4453 or ECNA114_1769 or ECNA114_4055 or MetaCyc_GI9U_4166_MONOMER or MetaCyc_GI9U_4567_MONOMER.
- H(+) + NADH(2-) + beta-D-fructofuranose 6-phosphate(2-) <-> NAD(+) + D-sorbitol-6-phosphate in the intracellular. D-Mannitol-1-phosphate:NAD+ 5-oxidoreductase (EC 1.1.1.140, 1.1.1.17), encoded by ECNA114_3750 or MetaCyc_GI9U_2796_MONOMER or MetaCyc_GI9U_4282_MONOMER.
- H(+) + NADH(2-) + beta-D-fructofuranose 6-phosphate(2-) <-> D-glucitol 6-phosphate + NAD(+) in the intracellular. D-sorbitol-6-phosphate:NAD 2-oxidoreductase (EC 1.1.1.140), encoded by ECNA114_2737 or ECNA114_4176.
- beta-D-fructofuranose 6-phosphate(2-) <-> D-mannopyranose 6-phosphate(2-) in the intracellular. D-mannose-6-phosphate aldose-ketose-isomerase (EC 5.3.1.8), encoded by ECNA114_1660 or MetaCyc_GI9U_1686_MONOMER.
- alpha-D-mannose 1-phosphate(2-) <-> D-mannopyranose 6-phosphate(2-) in the intracellular. D-mannose 6-phosphate 1,6-phosphomutase (EC 5.4.2.8), encoded by ECNA114_2146 or MetaCyc_GI9U_2186_MONOMER.
- H(+) + D-fructofuranose 1,6-bisphosphate(4-) + phosphate <-> diphosphate(3-) + beta-D-fructofuranose 6-phosphate(2-) in the intracellular. diphosphate:D-fructose-6-phosphate 1-phosphotransferase (EC 2.7.1.90), encoded by ECNA114_1769 or ECNA114_4055 or ECNA114_4064 or ECNA114_4453.
- H(+) + GTP + alpha-D-mannose 1-phosphate(2-) <-> diphosphate(3-) + GDP-alpha-D-mannose in the intracellular. GTP:alpha-D-mannose-1-phosphate guanylyltransferase (EC 2.7.7.13), encoded by ECNA114_2147.
- H2O + GDP-4-dehydro-6-deoxy-alpha-D-mannose(2-) <-> GDP-alpha-D-mannose in the intracellular. GDP-mannose 4,6-hydro-lyase (GDP-4-dehydro-6-deoxy-D-mannose-forming) (EC 4.2.1.47), encoded by ECNA114_2151 or MetaCyc_GI9U_2191_MONOMER.
- H(+) + GDP-alpha-D-mannose + phosphate <-> H(+) + GDP(2-) + alpha-D-mannose 1-phosphate(2-) in the intracellular. GDP:D-mannose-1-phosphate guanylyltransferase (EC 2.7.7.22), encoded by ECNA114_2147 or MetaCyc_GI9U_2187_MONOMER.
- H(+) + 2-(alpha-D-mannosyl)-3-phosphonatoglycerate(3-) + GDP(2-) <-> H(+) + 3-phospho-D-glycerate + GDP-alpha-D-mannose in the intracellular. GDP-mannose:3-phosphoglycerate 3-a-D-mannosyltransferase (EC 2.4.1.217), no gene assigned.
- H(+) + GDP-4-dehydro-6-deoxy-alpha-D-mannose(2-) + NADPH <-> GDP-beta-L-fucose(2-) + NADP(+) in the intracellular. GDP-L-fucose:NADP+ 4-oxidoreductase (3,5-epimerizing) (EC 1.1.1.271), encoded by ECNA114_2150 or MetaCyc_GI9U_2190_MONOMER.
- pyruvate + (S)-lactaldehyde <-> 2-dehydro-3-deoxy-L-rhamnonate in the intracellular. R02261 (EC 4.1.2.-), encoded by ECNA114_2338.
- H2O + 2-dehydro-3-deoxy-L-rhamnonate <-> L-rhamnonate in the intracellular. L-Rhamnonate hydro-lyase (EC 4.2.1.90), encoded by ECNA114_2340.
- 2-(alpha-D-mannosyl)-D-glycerate + phosphate <-> 2-(alpha-D-mannosyl)-3-phosphonatoglycerate(3-) + H2O in the intracellular. alpha-D-mannosyl-3-phosphoglycerate phosphohydrolase (EC 3.1.3.70), encoded by ECNA114_2033 or MetaCyc_GI9U_2065_MONOMER.

Subsystem: Fructose and mannose metabolism